One subsystem of AGORA2 Bacillus cereus NVH0597 99, a genome-scale metabolic model of Bacillus cereus NVH0597 99, version 2.01: 4 reactions and 8 genes.

1. beta-D-Galactosyl-1,4-beta-D-glucosylceramide galactohydrolase
   beta-D-Galactosyl-1,4-beta-D-glucosylceramide + H2O <=> D-Galactose + D-glucosyl-N-acylsphingosine  (cytosol)
   Genes: BC059799_RS27420

2. beta-D-Galactosyl-1,4-beta-D-glucosylceramide galactohydrolase
   beta-D-Galactosyl-1,4-beta-D-glucosylceramide + H2O <=> beta D-Galactose + D-glucosyl-N-acylsphingosine  (cytosol)
   Genes: BC059799_RS27420

3. Sphingomyelin Phosphodiesterase, EC 3.1.4.12
   H2O + sphingomyelin betaine => choline phosphate(1-) + N-acylsphingosine + H+  (cytosol)
   Genes: WP_001989472.1 or BC059799_RS08435 or WP_001989681.1 or BC059799_RS16580 or WP_001990785.1 or BC059799_RS06365

4. Serine C-Palmitoyltransferase, EC 2.3.1.50
   H+ + Palmitoyl-CoA (n-C16:0CoA) + L-serine => (2S)-1-hydroxy-3-oxooctadecan-2-aminium + CO2 + CoA  (cytosol)
   Genes: WP_000195485.1

Subsystem: Sphingolipid metabolism